One subsystem of SRR9220072.asm1 (Gibbons-Lab/2021_microbiome_course_data), a genome-scale metabolic model of an organism or community that the file does not name: 4 reactions and 5 genes.
The model file names no subsystems; reactions are grouped by the subsystem or pathway that their identifiers have in BiGG, VMH, KEGG or MetaCyc, so a group may be only a fragment of its pathway.

reaction | equation | compartment | EC | gene rule | PMID
Aldehyde dehydrogenase  formaldehyde  NAD | Formaldehyde + H2O + NAD+ -> Formate + 2 H+ + NADH | cytosol | 1.2.1.46 | k141_19_382 or k141_20_357 | -
Formyl coa hydrolase | Formyl-CoA(4-) + H2O -> CoA + Formate + H+ | cytosol | 3.1.2.10 | k141_20_459 | -
CMCBTFL | Carboxymycobactin T (R=8 carbon, final carbon is carboxyl group) [cytosol] + Iron (Fe3+) [extracellular space] -> Iron(III) chelated carboxymycobactin T (R=8 carbon, final carbon is carboxyl group) [cytosol] | several | - | k141_20_111 and k141_6_13 | -
CMCBTFU | Iron(III) chelated carboxymycobactin T (R=8 carbon, final carbon is carboxyl group) -> Carboxymycobactin T (R=8 carbon, final carbon is carboxyl group) + Iron (Fe3+) + H+ | cytosol | - | k141_20_111 and k141_6_13 | -

Genes: k141_19_382, k141_20_357, k141_20_111, k141_6_13, k141_20_459

Subsystem: Redox Metabolism